# Carbon metabolism - Sulfitobacter sp. SK012
KEGG pathway sulz01200
Organism: Sulfitobacter sp. SK012 (Prokaryotes > Bacteria > Alphaproteobacteria > Sulfitobacter)
The steps and any description are KEGG's general ones. This genome's genes are matched to them by orthology.
Class: Pathway map

[Ethylmalonyl pathway (module M00373, complete in this genome)]
(1) Acetyl-CoA <=> Acetoacetyl-CoA. 2 Acetyl-CoA <=> CoA + Acetoacetyl-CoA (R00238, EC 2.3.1.9). Catalysed by acetyl-CoA C-acetyltransferase: C1J03_02045, C1J03_02375, C1J03_04330, C1J03_04800, C1J03_19695, C1J03_23250, C1J03_24320.
(2) Acetoacetyl-CoA <=> (R)-3-Hydroxybutanoyl-CoA. (R)-3-Hydroxybutanoyl-CoA + NADP+ <=> Acetoacetyl-CoA + NADPH + H+ (R01977, EC 1.1.1.36). Catalysed by acetoacetyl-CoA reductase: C1J03_04325.
(3) (R)-3-Hydroxybutanoyl-CoA <=> Crotonoyl-CoA. (R)-3-Hydroxybutanoyl-CoA <=> Crotonoyl-CoA + H2O (R03027, EC 4.2.1.55). Catalysed by 3-hydroxybutyryl-CoA dehydratase: C1J03_04490.
(4) Crotonoyl-CoA => (2S)-Ethylmalonyl-CoA. (2S)-Ethylmalonyl-CoA + NADP+ <=> Crotonoyl-CoA + CO2 + NADPH + H+ (R09291, EC 1.3.1.85). Catalysed by crotonyl-CoA carboxylase/reductase: ccrA (C1J03_18095).
(5) (2S)-Ethylmalonyl-CoA <=> (2R)-Ethylmalonyl-CoA (R09979, EC 5.1.99.1). Catalysed by methylmalonyl-CoA/ethylmalonyl-CoA epimerase: mce (C1J03_20450).
(6) (2R)-Ethylmalonyl-CoA <=> (2S)-Methylsuccinyl-CoA (R09292, EC 5.4.99.63). Catalysed by ethylmalonyl-CoA mutase: C1J03_18105.
(7) (2S)-Methylsuccinyl-CoA => 2-Methylfumaryl-CoA. (2S)-Methylsuccinyl-CoA + Electron-transferring flavoprotein <=> 2-Methylfumaryl-CoA + Reduced electron-transferring flavoprotein (R09293, EC 1.3.8.12). Catalysed by (2S)-methylsuccinyl-CoA dehydrogenase: C1J03_02875.
(8) 2-Methylfumaryl-CoA <=> L-erythro-3-Methylmalyl-CoA. L-erythro-3-Methylmalyl-CoA <=> 2-Methylfumaryl-CoA + H2O (R05076, EC 4.2.1.148). Catalysed by 2-methylfumaryl-CoA hydratase: C1J03_18205.
(9) L-erythro-3-Methylmalyl-CoA <=> Propanoyl-CoA + Glyoxylate. Propanoyl-CoA + Glyoxylate <=> L-erythro-3-Methylmalyl-CoA (R00934, EC 4.1.3.24). Catalysed by malyl-CoA/(S)-citramalyl-CoA lyase: C1J03_02230.
(10) Glyoxylate <=> L-Malyl-CoA. L-Malyl-CoA <=> Acetyl-CoA + Glyoxylate (R00473, EC 4.1.3.24). Catalysed by malyl-CoA/(S)-citramalyl-CoA lyase: C1J03_02230.
(11) L-Malyl-CoA => (S)-Malate. L-Malyl-CoA + H2O <=> (S)-Malate + CoA (R10612, EC 3.1.2.30). Catalysed by (3S)-malyl-CoA thioesterase: C1J03_18190.
(12) From the product of step 9: Propanoyl-CoA => (S)-Methylmalonyl-CoA. ATP + Propanoyl-CoA + HCO3- <=> ADP + Orthophosphate + (S)-Methylmalonyl-CoA (R01859, EC 6.4.1.3). Catalysed by propionyl-CoA carboxylase alpha subunit: C1J03_16535; propionyl-CoA carboxylase beta subunit: C1J03_16565.
(13) (S)-Methylmalonyl-CoA => (R)-Methylmalonyl-CoA. (R)-Methylmalonyl-CoA <=> (S)-Methylmalonyl-CoA (R02765, EC 5.1.99.1). Catalysed by methylmalonyl-CoA/ethylmalonyl-CoA epimerase: mce.
(14) (R)-Methylmalonyl-CoA <=> Succinyl-CoA (R00833, EC 5.4.99.2). Catalysed by methylmalonyl-CoA mutase: C1J03_16520.

[Citrate cycle (TCA cycle, Krebs cycle) (module M00009, complete in this genome)]
(1) Acetyl-CoA + Oxaloacetate <=> Citrate. Citrate + CoA <=> Acetyl-CoA + H2O + Oxaloacetate (R00351, EC 2.3.3.1). Catalysed by citrate synthase: gltA (C1J03_09045).
(2) Citrate => Isocitrate. Citrate <=> cis-Aconitate + H2O (R01325, EC 4.2.1.3). Catalysed by aconitate hydratase: acnA (C1J03_15245). Then: Isocitrate <=> cis-Aconitate + H2O (R01900, EC 4.2.1.3). Catalysed by aconitate hydratase: acnA. Alternatively: Citrate <=> Isocitrate (R01324, EC 4.2.1.3). Catalysed by aconitate hydratase: acnA.
(3) Isocitrate => 2-Oxoglutarate. Isocitrate + NADP+ <=> Oxalosuccinate + NADPH + H+ (R01899, EC 1.1.1.42). Catalysed by isocitrate dehydrogenase: C1J03_11610, C1J03_17830. Then: Oxalosuccinate <=> 2-Oxoglutarate + CO2 (R00268, EC 1.1.1.42). Catalysed by isocitrate dehydrogenase: C1J03_11610, C1J03_17830. Alternatively: Isocitrate + NADP+ <=> 2-Oxoglutarate + CO2 + NADPH + H+ (R00267, EC 1.1.1.42). Catalysed by isocitrate dehydrogenase: C1J03_11610, C1J03_17830.
(4) 2-Oxoglutarate + Enzyme N6-(lipoyl)lysine => [Dihydrolipoyllysine-residue succinyltransferase] S-succinyldihydrolipoyllysine. 2-Oxoglutarate + Thiamin diphosphate <=> 3-Carboxy-1-hydroxypropyl-ThPP + CO2 (R00621, EC 1.2.4.2). Catalysed by 2-oxoglutarate dehydrogenase E1 component: sucA (C1J03_18235). Then: 3-Carboxy-1-hydroxypropyl-ThPP + Enzyme N6-(lipoyl)lysine <=> [Dihydrolipoyllysine-residue succinyltransferase] S-succinyldihydrolipoyllysine + Thiamin diphosphate (R03316, EC 1.2.4.2). Catalysed by 2-oxoglutarate dehydrogenase E1 component: sucA. Alternatively: 2-Oxoglutarate + Enzyme N6-(lipoyl)lysine <=> [Dihydrolipoyllysine-residue succinyltransferase] S-succinyldihydrolipoyllysine + CO2 (R01700, EC 1.2.4.2). Catalysed by 2-oxoglutarate dehydrogenase E1 component: sucA.
(5) [Dihydrolipoyllysine-residue succinyltransferase] S-succinyldihydrolipoyllysine => Succinyl-CoA + Enzyme N6-(dihydrolipoyl)lysine. Succinyl-CoA + Enzyme N6-(dihydrolipoyl)lysine <=> CoA + [Dihydrolipoyllysine-residue succinyltransferase] S-succinyldihydrolipoyllysine (R02570, EC 2.3.1.61). Catalysed by 2-oxoglutarate dehydrogenase E2 component (dihydrolipoamide succinyltransferase): C1J03_18240.
(6) Enzyme N6-(dihydrolipoyl)lysine => Enzyme N6-(lipoyl)lysine. Enzyme N6-(dihydrolipoyl)lysine + NAD+ <=> Enzyme N6-(lipoyl)lysine + NADH + H+ (R07618, EC 1.8.1.4). Catalysed by dihydrolipoyl dehydrogenase: lpdA (C1J03_07160), lpdA (C1J03_13890), lpdA (C1J03_18255), lpdA (C1J03_24350).
(7) Succinyl-CoA <=> Succinate. ATP + Succinate + CoA <=> ADP + Orthophosphate + Succinyl-CoA (R00405, EC 6.2.1.5). Catalysed by succinyl-CoA synthetase alpha subunit: C1J03_18230; succinyl-CoA synthetase beta subunit: C1J03_18215.
(8) Succinate <=> Fumarate. Quinone + Succinate <=> Hydroquinone + Fumarate (R02164, EC 1.3.5.1). Catalysed by succinate dehydrogenase flavoprotein subunit: C1J03_18150; succinate dehydrogenase iron-sulfur subunit: C1J03_18130; succinate dehydrogenase cytochrome b subunit: sdhC (C1J03_18160); succinate dehydrogenase membrane anchor subunit: sdhD (C1J03_18155).
(9) Fumarate <=> (S)-Malate. (S)-Malate <=> Fumarate + H2O (R01082, EC 4.2.1.2). Catalysed by fumarate hydratase, class II: fumC (C1J03_10630).
(10) (S)-Malate <=> Oxaloacetate. (S)-Malate + NAD+ <=> Oxaloacetate + NADH + H+ (R00342, EC 1.1.1.37). Catalysed by malate dehydrogenase: mdh (C1J03_18175).

[Glycolysis, core module involving three-carbon compounds (module M00002, complete in this genome)]
(1) Glycerone phosphate <=> D-Glyceraldehyde 3-phosphate. D-Glyceraldehyde 3-phosphate <=> Glycerone phosphate (R01015, EC 5.3.1.1). Catalysed by triosephosphate isomerase (TIM): C1J03_13685.
(2) D-Glyceraldehyde 3-phosphate <=> 3-Phospho-D-glyceroyl phosphate. D-Glyceraldehyde 3-phosphate + Orthophosphate + NAD+ <=> 3-Phospho-D-glyceroyl phosphate + NADH + H+ (R01061, EC 1.2.1.12). Catalysed by glyceraldehyde 3-phosphate dehydrogenase (phosphorylating): gap (C1J03_13825), gap (C1J03_13830), gap (C1J03_18335).
(3) 3-Phospho-D-glyceroyl phosphate <=> 3-Phospho-D-glycerate. ATP + 3-Phospho-D-glycerate <=> ADP + 3-Phospho-D-glyceroyl phosphate (R01512, EC 2.7.2.3). Catalysed by phosphoglycerate kinase: pgk (C1J03_13960).
(4) 3-Phospho-D-glycerate <=> 2-Phospho-D-glycerate. 2-Phospho-D-glycerate <=> 3-Phospho-D-glycerate (R01518, EC 5.4.2.12). Catalysed by 2,3-bisphosphoglycerate-independent phosphoglycerate mutase: C1J03_01610.
(5) 2-Phospho-D-glycerate <=> Phosphoenolpyruvate. 2-Phospho-D-glycerate <=> Phosphoenolpyruvate + H2O (R00658, EC 4.2.1.11). Catalysed by enolase 1/2/3: C1J03_09450.
(6) Phosphoenolpyruvate => Pyruvate. ATP + Pyruvate <=> ADP + Phosphoenolpyruvate (R00200, EC 2.7.1.40). Catalysed by pyruvate kinase: pyk (C1J03_02265).

[Pentose phosphate pathway, non-oxidative phase, fructose-6P => ribose-5P (module M00007, complete in this genome)]
(1) D-Fructose 6-phosphate + D-Glyceraldehyde 3-phosphate <=> D-Erythrose 4-phosphate + D-Xylulose 5-phosphate (R01067, EC 2.2.1.1). Catalysed by transketolase: tkt (C1J03_13815).
(2) D-Erythrose 4-phosphate + D-Fructose 6-phosphate <=> Sedoheptulose 7-phosphate + D-Glyceraldehyde 3-phosphate. Sedoheptulose 7-phosphate + D-Glyceraldehyde 3-phosphate <=> D-Erythrose 4-phosphate + D-Fructose 6-phosphate (R08575, EC 2.2.1.2). Catalysed by transaldolase: fsa (C1J03_06335).
(3) Sedoheptulose 7-phosphate + D-Glyceraldehyde 3-phosphate <=> D-Ribose 5-phosphate + D-Xylulose 5-phosphate (R01641, EC 2.2.1.1). Catalysed by transketolase: tkt.
(4) D-Xylulose 5-phosphate <=> D-Ribulose 5-phosphate. D-Ribulose 5-phosphate <=> D-Xylulose 5-phosphate (R01529, EC 5.1.3.1). Catalysed by ribulose-phosphate 3-epimerase: C1J03_19660.
(5) D-Ribulose 5-phosphate <=> D-Ribose 5-phosphate. D-Ribose 5-phosphate <=> D-Ribulose 5-phosphate (R01056, EC 5.3.1.6). Catalysed by ribose 5-phosphate isomerase A: C1J03_16085.

[Entner-Doudoroff pathway, glucose-6P => glyceraldehyde-3P + pyruvate (module M00008, complete in this genome)]
(1) beta-D-Glucose 6-phosphate => D-Glucono-1,5-lactone 6-phosphate. beta-D-Glucose 6-phosphate + NADP+ <=> D-Glucono-1,5-lactone 6-phosphate + NADPH + H+ (R02736, EC 1.1.1.363, 1.1.1.49). Catalysed by glucose-6-phosphate 1-dehydrogenase: zwf (C1J03_12400).
(2) D-Glucono-1,5-lactone 6-phosphate => 6-Phospho-D-gluconate. D-Glucono-1,5-lactone 6-phosphate + H2O <=> 6-Phospho-D-gluconate (R02035, EC 3.1.1.31). Catalysed by 6-phosphogluconolactonase: pgl (C1J03_12395), C1J03_19520.
(3) 6-Phospho-D-gluconate => 2-Dehydro-3-deoxy-6-phospho-D-gluconate. 6-Phospho-D-gluconate <=> 2-Dehydro-3-deoxy-6-phospho-D-gluconate + H2O (R02036, EC 4.2.1.12). Catalysed by phosphogluconate dehydratase: C1J03_18330.
(4) 2-Dehydro-3-deoxy-6-phospho-D-gluconate <=> D-Glyceraldehyde 3-phosphate + Pyruvate (R05605, EC 4.1.2.14). Catalysed by 2-dehydro-3-deoxyphosphogluconate aldolase / (4S)-4-hydroxy-2-oxoglutarate aldolase: C1J03_18325.

[Glycine cleavage system (module M00621, complete in this genome)]
(1) Glycine + Lipoylprotein <=> [Protein]-S8-aminomethyldihydrolipoyllysine + CO2 (R03425, EC 1.4.4.2). Catalysed by glycine cleavage system P protein (glycine dehydrogenase): gcvP (C1J03_01225).
(2) [Protein]-S8-aminomethyldihydrolipoyllysine + Tetrahydrofolate <=> Dihydrolipoylprotein + 5,10-Methylenetetrahydrofolate + Ammonia (R04125, EC 2.1.2.10). Catalysed by glycine cleavage system T protein (aminomethyltransferase): gcvT (C1J03_01215), C1J03_14625, C1J03_14670.
(3) Dihydrolipoylprotein => Lipoylprotein. Dihydrolipoylprotein + NAD+ <=> Lipoylprotein + NADH + H+ (R03815, EC 1.8.1.4). Catalysed by dihydrolipoyl dehydrogenase: lpdA.
(4) From the substrate of step 2: Glycine + Tetrahydrofolate => Ammonia + 5,10-Methylenetetrahydrofolate. Glycine + Tetrahydrofolate + NAD+ <=> 5,10-Methylenetetrahydrofolate + Ammonia + CO2 + NADH + H+ (R01221, EC 1.4.1.27). Catalysed by glycine cleavage system P protein (glycine dehydrogenase): gcvP; dihydrolipoyl dehydrogenase: lpdA; glycine cleavage system T protein (aminomethyltransferase): gcvT, C1J03_14625, C1J03_14670; glycine cleavage system H protein: gcvH (C1J03_01220), gcvH (C1J03_20210).

[Serine biosynthesis, glycerate-3P => serine (module M00020, complete in this genome)]
(1) 3-Phospho-D-glycerate => 3-Phosphonooxypyruvate. 3-Phospho-D-glycerate + NAD+ <=> 3-Phosphonooxypyruvate + NADH + H+ (R01513, EC 1.1.1.95). Catalysed by D-3-phosphoglycerate dehydrogenase / 2-oxoglutarate reductase: C1J03_00910, C1J03_06100, C1J03_23220.
(2) 3-Phosphonooxypyruvate => O-Phospho-L-serine. O-Phospho-L-serine + 2-Oxoglutarate <=> 3-Phosphonooxypyruvate + L-Glutamate (R04173, EC 2.6.1.52). Catalysed by phosphoserine aminotransferase: C1J03_23215.
(3) O-Phospho-L-serine => L-Serine. O-Phospho-L-serine + H2O <=> L-Serine + Orthophosphate (R00582, EC 3.1.3.3). Catalysed by phosphoserine phosphatase: serB (C1J03_23145).

[Cysteine biosynthesis, serine => cysteine (module M00021, complete in this genome)]
(1) L-Serine => O-Acetyl-L-serine. L-Serine + Acetyl-CoA <=> O-Acetyl-L-serine + CoA (R00586, EC 2.3.1.30). Catalysed by serine O-acetyltransferase: cysE (C1J03_13995).
(2) O-Acetyl-L-serine + Hydrogen sulfide => L-Cysteine. O-Acetyl-L-serine + Hydrogen sulfide <=> L-Cysteine + Acetate (R00897, EC 2.5.1.47). Catalysed by cysteine synthase: C1J03_10720.

[Phosphate acetyltransferase-acetate kinase pathway, acetyl-CoA => acetate (module M00579, complete in this genome)]
(1) Acetyl-CoA <=> Acetyl phosphate. Acetyl-CoA + Orthophosphate <=> CoA + Acetyl phosphate (R00230, EC 2.3.1.8). Catalysed by phosphate acetyltransferase: pta (C1J03_21160), C1J03_23965.
(2) Acetyl phosphate <=> Acetate. ATP + Acetate <=> ADP + Acetyl phosphate (R00315, EC 2.7.2.1). Catalysed by acetate kinase: C1J03_23970.

[CAM (Crassulacean acid metabolism), light (module M00169, complete in this genome)]
(1) (S)-Malate <=> Pyruvate + CO2. (S)-Malate + NADP+ <=> Pyruvate + CO2 + NADPH + H+ (R00216, EC 1.1.1.40). Catalysed by malate dehydrogenase (oxaloacetate-decarboxylating)(NADP+): C1J03_00455, C1J03_04730.
(2) Pyruvate => Phosphoenolpyruvate. ATP + Pyruvate + Orthophosphate <=> AMP + Phosphoenolpyruvate + Diphosphate (R00206, EC 2.7.9.1). Catalysed by pyruvate, orthophosphate dikinase: C1J03_15945.

[3-Hydroxypropionate bi-cycle (module M00376, partly present)]
(1) Acetyl-CoA => Malonyl-CoA. ATP + Acetyl-CoA + HCO3- <=> ADP + Orthophosphate + Malonyl-CoA (R00742, EC 6.4.1.2). Catalysed by acetyl-CoA carboxylase, biotin carboxylase subunit: accC (C1J03_14285); acetyl-CoA carboxylase carboxyl transferase subunit alpha: C1J03_02220; acetyl-CoA carboxylase carboxyl transferase subunit beta: C1J03_01655; acetyl-CoA carboxylase biotin carboxyl carrier protein: accB (C1J03_14280).
(2) Malonyl-CoA => 3-Oxopropanoate. Reaction R00740. No gene is listed for this step.
(3) 3-Oxopropanoate => 3-Hydroxypropanoate. Reaction R09289. No gene is listed for this step.
(4) 3-Hydroxypropanoate => 3-Hydroxypropionyl-CoA. Reaction R09286. No gene is listed for this step.
(5) 3-Hydroxypropionyl-CoA => Propenoyl-CoA. 3-Hydroxypropionyl-CoA <=> Propenoyl-CoA + H2O (R03045, EC 4.2.1.17). Catalysed by 3-hydroxyacyl-CoA dehydrogenase / enoyl-CoA hydratase / 3-hydroxybutyryl-CoA epimerase: C1J03_04790.
(6) Propenoyl-CoA => Propanoyl-CoA. Reaction R00919. No gene is listed for this step.
(7) Propanoyl-CoA => (S)-Methylmalonyl-CoA. Reaction R01859 (C1J03_16535, C1J03_16565), as in step 12 of module M00373.
(8) (S)-Methylmalonyl-CoA => (R)-Methylmalonyl-CoA. Reaction R02765 (mce), as in step 13 of module M00373.
(9) (R)-Methylmalonyl-CoA => Succinyl-CoA. Reaction R00833 (C1J03_16520), as in step 14 of module M00373.
(10) Succinyl-CoA <=> Succinate. Reaction R00406. No gene is listed for this step.
(11) Succinate <=> Fumarate. Reaction R02164 (C1J03_18150, C1J03_18130, sdhC, sdhD), as in step 8 of module M00009.
(12) Fumarate <=> (S)-Malate. Reaction R01082 (fumC), as in step 9 of module M00009.
(13) (S)-Malate <=> L-Malyl-CoA. Reaction R00406. No gene is listed for this step.
(14) L-Malyl-CoA <=> Acetyl-CoA + Glyoxylate. Reaction R00473 (C1J03_02230), as in step 10 of module M00373.
(15) From the product of step 6: Propanoyl-CoA <=> L-erythro-3-Methylmalyl-CoA. Reaction R00934 (C1J03_02230), as in step 9 of module M00373.
(16) L-erythro-3-Methylmalyl-CoA <=> 2-Methylfumaryl-CoA. Reaction R05076 (C1J03_18205), as in step 8 of module M00373.
(17) 2-Methylfumaryl-CoA => 3-Methylfumaryl-CoA. Reaction R09283. No gene is listed for this step.
(18) 3-Methylfumaryl-CoA => (3S)-Citramalyl-CoA. Reaction R09282. No gene is listed for this step.
(19) (3S)-Citramalyl-CoA <=> Acetyl-CoA + Pyruvate (R00237, EC 4.1.3.25). Catalysed by malyl-CoA/(S)-citramalyl-CoA lyase: C1J03_02230.

[Reductive pentose phosphate cycle (Calvin cycle) (module M00165, partly present)]
(1) CO2 + D-Ribulose 1,5-bisphosphate => 3-Phospho-D-glycerate. Reaction R00024. No gene is listed for this step.
(2) 3-Phospho-D-glycerate <=> 3-Phospho-D-glyceroyl phosphate. Reaction R01512 (pgk), as in step 3 of module M00002.
(3) 3-Phospho-D-glyceroyl phosphate <=> D-Glyceraldehyde 3-phosphate. Reaction R01061 (gap), as in step 2 of module M00002.
(4) D-Glyceraldehyde 3-phosphate <=> Glycerone phosphate. Reaction R01015 (C1J03_13685), as in step 1 of module M00002.
(5) D-Glyceraldehyde 3-phosphate + Glycerone phosphate <=> D-Fructose 1,6-bisphosphate. D-Fructose 1,6-bisphosphate <=> Glycerone phosphate + D-Glyceraldehyde 3-phosphate (R01068, EC 4.1.2.13). Catalysed by fructose-bisphosphate aldolase, class I: C1J03_10615; fructose-bisphosphate aldolase, class II: C1J03_15600.
(6) D-Fructose 1,6-bisphosphate => D-Fructose 6-phosphate. D-Fructose 1,6-bisphosphate + H2O <=> D-Fructose 6-phosphate + Orthophosphate (R00762, EC 3.1.3.11). Catalysed by fructose-1,6-bisphosphatase I: C1J03_00875.
(7) D-Fructose 6-phosphate + D-Glyceraldehyde 3-phosphate <=> D-Erythrose 4-phosphate + D-Xylulose 5-phosphate. Reaction R01067 (tkt), as in step 1 of module M00007.
(8) D-Erythrose 4-phosphate + Glycerone phosphate => Sedoheptulose 1,7-bisphosphate. Sedoheptulose 1,7-bisphosphate <=> Glycerone phosphate + D-Erythrose 4-phosphate (R01829, EC 4.1.2.13). Catalysed by fructose-bisphosphate aldolase, class I: C1J03_10615; fructose-bisphosphate aldolase, class II: C1J03_15600.
(9) From the product of step 7: D-Erythrose 4-phosphate + D-Fructose 6-phosphate <=> Sedoheptulose 7-phosphate + D-Glyceraldehyde 3-phosphate. Reaction R08575 (fsa), as in step 2 of module M00007.
(10) From the product of step 8: Sedoheptulose 1,7-bisphosphate => Sedoheptulose 7-phosphate. Reaction R01845. No gene is listed for this step.
(11) Sedoheptulose 7-phosphate + D-Glyceraldehyde 3-phosphate <=> D-Ribose 5-phosphate + D-Xylulose 5-phosphate. Reaction R01641 (tkt), as in step 3 of module M00007.
(12) D-Ribose 5-phosphate <=> D-Ribulose 5-phosphate. Reaction R01056 (C1J03_16085), as in step 5 of module M00007.
(13) From the product of step 11: D-Xylulose 5-phosphate <=> D-Ribulose 5-phosphate. Reaction R01529 (C1J03_19660), as in step 4 of module M00007.
(14) D-Ribulose 5-phosphate => D-Ribulose 1,5-bisphosphate. Reaction R01523. No gene is listed for this step.

[Pentose phosphate pathway (Pentose phosphate cycle) (module M00004, partly present)]
(1) beta-D-Glucose 6-phosphate => D-Glucono-1,5-lactone 6-phosphate. Reaction R02736 (zwf), as in step 1 of module M00008. Alternatively: beta-D-Glucose 6-phosphate + NAD+ <=> D-Glucono-1,5-lactone 6-phosphate + NADH + H+ (R10907, EC 1.1.1.363). Catalysed by glucose-6-phosphate 1-dehydrogenase: zwf.
(2) D-Glucono-1,5-lactone 6-phosphate => 6-Phospho-D-gluconate. Reaction R02035 (pgl, C1J03_19520), as in step 2 of module M00008.
(3) 6-Phospho-D-gluconate => D-Ribulose 5-phosphate. Reaction R01528 or R10221. No gene is listed for this step.
(4) D-Ribulose 5-phosphate <=> D-Xylulose 5-phosphate. Reaction R01529 (C1J03_19660), as in step 4 of module M00007.
(5) From the product of step 3: D-Ribulose 5-phosphate <=> D-Ribose 5-phosphate. Reaction R01056 (C1J03_16085), as in step 5 of module M00007.
(6) D-Ribose 5-phosphate + D-Xylulose 5-phosphate <=> Sedoheptulose 7-phosphate + D-Glyceraldehyde 3-phosphate. Reaction R01641 (tkt), as in step 3 of module M00007.
(7) Sedoheptulose 7-phosphate + D-Glyceraldehyde 3-phosphate <=> D-Erythrose 4-phosphate + D-Fructose 6-phosphate. Reaction R08575 (fsa), as in step 2 of module M00007.
(8) D-Erythrose 4-phosphate + D-Xylulose 5-phosphate <=> D-Fructose 6-phosphate + D-Glyceraldehyde 3-phosphate. Reaction R01067 (tkt), as in step 1 of module M00007.
(9) D-Fructose 6-phosphate <=> alpha-D-Glucose 6-phosphate. alpha-D-Glucose 6-phosphate <=> D-Fructose 6-phosphate (R13199, EC 5.3.1.9). Catalysed by glucose-6-phosphate isomerase: C1J03_12390.
(10) alpha-D-Glucose 6-phosphate <=> beta-D-Glucose 6-phosphate (R02739, EC 5.3.1.9). Catalysed by glucose-6-phosphate isomerase: C1J03_12390.

[Formaldehyde assimilation, serine pathway (module M00346, partly present)]
(1) Glycine => L-Serine. 5,10-Methylenetetrahydrofolate + Glycine + H2O <=> Tetrahydrofolate + L-Serine (R00945, EC 2.1.2.1). Catalysed by glycine hydroxymethyltransferase: glyA (C1J03_04700).
(2) L-Serine => Hydroxypyruvate. L-Serine + Glyoxylate <=> Hydroxypyruvate + Glycine (R00588, EC 2.6.1.45). Catalysed by alanine-glyoxylate transaminase / serine-glyoxylate transaminase / serine-pyruvate transaminase: C1J03_07345.
(3) Hydroxypyruvate => D-Glycerate. Reaction R01388. No gene is listed for this step.
(4) D-Glycerate => 2-Phospho-D-glycerate. D-Glycerate + ATP <=> 2-Phospho-D-glycerate + ADP (R08572, EC 2.7.1.165). Catalysed by glycerate 2-kinase: C1J03_02165.
(5) 2-Phospho-D-glycerate <=> Phosphoenolpyruvate. Reaction R00658 (C1J03_09450), as in step 5 of module M00002.
(6) Phosphoenolpyruvate => Oxaloacetate. Reaction R00345. No gene is listed for this step.
(7) Oxaloacetate <=> (S)-Malate. Reaction R00342 (mdh), as in step 10 of module M00009.
(8) (S)-Malate => L-Malyl-CoA. Reaction R01256. No gene is listed for this step.
(9) L-Malyl-CoA <=> Glyoxylate. Reaction R00473 (C1J03_02230), as in step 10 of module M00373.
(10) Glyoxylate => Glycine. Reaction R00588 (C1J03_07345), as in step 2 of module M00346.

[Further reactions]
Crotonoyl-CoA <=> (S)-3-Hydroxybutanoyl-CoA. (S)-3-Hydroxybutanoyl-CoA <=> Crotonoyl-CoA + H2O (R03026, EC 4.2.1.150, 4.2.1.17). Catalysed by short-chain-enoyl-CoA hydratase: C1J03_22855, C1J03_23270; 3-hydroxyacyl-CoA dehydrogenase / enoyl-CoA hydratase / 3-hydroxybutyryl-CoA epimerase: C1J03_04790.
(S)-3-Hydroxybutanoyl-CoA <=> Acetoacetyl-CoA. (S)-3-Hydroxybutanoyl-CoA + NAD+ <=> Acetoacetyl-CoA + NADH + H+ (R01975, EC 1.1.1.35). Catalysed by 3-hydroxyacyl-CoA dehydrogenase / enoyl-CoA hydratase / 3-hydroxybutyryl-CoA epimerase: C1J03_04790; 3-hydroxyacyl-CoA dehydrogenase: C1J03_19700.
Pyruvate => Oxaloacetate. ATP + Pyruvate + HCO3- <=> ADP + Orthophosphate + Oxaloacetate (R00344, EC 6.4.1.1). Catalysed by pyruvate carboxylase: C1J03_08200.
alpha-D-Glucose => alpha-D-Glucose 6-phosphate. ATP + alpha-D-Glucose <=> ADP + alpha-D-Glucose 6-phosphate (R01786, EC 2.7.1.2). Catalysed by glucokinase: C1J03_19495, C1J03_24760.
Glyoxylate + L-Glutamate => 2-Oxoglutarate + Glycine. Glycine + 2-Oxoglutarate <=> Glyoxylate + L-Glutamate (R00372, EC 2.6.1.44). Catalysed by alanine-glyoxylate transaminase / serine-glyoxylate transaminase / serine-pyruvate transaminase: C1J03_07345.
Glyoxylate => Glycine. L-Alanine + Glyoxylate <=> Pyruvate + Glycine (R00369, EC 2.6.1.44). Catalysed by alanine-glyoxylate transaminase / serine-glyoxylate transaminase / serine-pyruvate transaminase: C1J03_07345.
Acetate => Acetyl-CoA. ATP + Acetate + CoA <=> AMP + Diphosphate + Acetyl-CoA (R00235, EC 6.2.1.1). Catalysed by acetyl-CoA synthetase: C1J03_08570, acs (C1J03_15715), C1J03_23985.
Formate + Tetrahydrofolate => 10-Formyltetrahydrofolate. Tetrahydrofolate + Formate + ATP <=> ADP + Orthophosphate + 10-Formyltetrahydrofolate (R00943, EC 6.3.4.3). Catalysed by formate--tetrahydrofolate ligase: C1J03_06445.
10-Formyltetrahydrofolate => 5,10-Methenyltetrahydrofolate. 5,10-Methenyltetrahydrofolate + H2O <=> 10-Formyltetrahydrofolate + H+ (R01655, EC 3.5.4.9). Catalysed by methylenetetrahydrofolate dehydrogenase (NADP+) / methenyltetrahydrofolate cyclohydrolase: C1J03_06455.
5,10-Methenyltetrahydrofolate => 5,10-Methylenetetrahydrofolate. 5,10-Methylenetetrahydrofolate + NADP+ <=> 5,10-Methenyltetrahydrofolate + NADPH (R01220, EC 1.5.1.5). Catalysed by methylenetetrahydrofolate dehydrogenase (NADP+) / methenyltetrahydrofolate cyclohydrolase: C1J03_06455.
5,10-Methylenetetrahydrofolate => 5-Methyltetrahydrofolate. 5-Methyltetrahydrofolate + NAD+ <=> 5,10-Methylenetetrahydrofolate + NADH + H+ (R07168, EC 1.5.1.54). Catalysed by methylenetetrahydrofolate reductase (NADH): metF (C1J03_07390), C1J03_12185, metF (C1J03_13485).
3-Oxopropanoate => Acetyl-CoA. 3-Oxopropanoate + CoA + NAD+ <=> Acetyl-CoA + CO2 + NADH + H+ (R00705, EC 1.2.1.18, 1.2.1.27). Catalysed by malonate-semialdehyde dehydrogenase (acetylating) / methylmalonate-semialdehyde dehydrogenase: mmsA (C1J03_13850).
3-Oxopropanoate => Acetyl-CoA. 3-Oxopropanoate + CoA + NADP+ <=> Acetyl-CoA + CO2 + NADPH + H+ (R00706, EC 1.2.1.18). Catalysed by malonate-semialdehyde dehydrogenase (acetylating) / methylmalonate-semialdehyde dehydrogenase: mmsA.
Trimethylamine => 2-(Methylthio)ethanesulfonate. Trimethylamine + Coenzyme M <=> 2-(Methylthio)ethanesulfonate + Dimethylamine (R09124, EC 2.1.1.250). Catalysed by trimethylamine---corrinoid protein Co-methyltransferase: C1J03_02175, C1J03_07680, C1J03_09240, C1J03_12695, C1J03_17645.
2-Dehydro-3-deoxy-D-gluconate => 2-Dehydro-3-deoxy-6-phospho-D-gluconate. ATP + 2-Dehydro-3-deoxy-D-gluconate <=> ADP + 2-Dehydro-3-deoxy-6-phospho-D-gluconate (R01541, EC 2.7.1.45). Catalysed by 2-dehydro-3-deoxygluconokinase: C1J03_17390, C1J03_20585, C1J03_22790.
Oxaloacetate => Phosphoenolpyruvate. ATP + Oxaloacetate <=> ADP + Phosphoenolpyruvate + CO2 (R00341, EC 4.1.1.49). Catalysed by phosphoenolpyruvate carboxykinase (ATP): C1J03_02900.
D-Ribose 5-phosphate <=> 5-Phospho-alpha-D-ribose 1-diphosphate. ATP + D-Ribose 5-phosphate <=> AMP + 5-Phospho-alpha-D-ribose 1-diphosphate (R01049, EC 2.7.6.1). Catalysed by ribose-phosphate pyrophosphokinase: C1J03_04460.
2-Oxoglutarate <=> L-Glutamate. L-Glutamate + NADP+ + H2O <=> 2-Oxoglutarate + Ammonia + NADPH + H+ (R00248, EC 1.4.1.3). Catalysed by glutamate dehydrogenase (NAD(P)+): C1J03_07845.
(Z)-But-2-ene-1,2,3-tricarboxylate <=> (2S,3R)-3-Hydroxybutane-1,2,3-tricarboxylate. (2S,3R)-3-Hydroxybutane-1,2,3-tricarboxylate <=> (Z)-But-2-ene-1,2,3-tricarboxylate + H2O (R04425, EC 4.2.1.99). Catalysed by aconitate hydratase A / 2-methylisocitrate dehydratase: acnA.
(S)-Malate <=> Acetyl-CoA + Glyoxylate. (S)-Malate + CoA <=> Acetyl-CoA + H2O + Glyoxylate (R00472, EC 2.3.3.9). Catalysed by malate synthase: C1J03_08430.
Pyruvate => Acetyl-CoA. Pyruvate + CoA + NAD+ <=> Acetyl-CoA + CO2 + NADH + H+ (R00209, EC 1.2.1.104). Catalysed by pyruvate dehydrogenase E1 component subunit alpha: pdhA (C1J03_13980); pyruvate dehydrogenase E1 component subunit beta: C1J03_13985; dihydrolipoyl dehydrogenase: lpdA; pyruvate dehydrogenase E2 component (dihydrolipoyllysine-residue acetyltransferase): C1J03_13990, C1J03_23995.
(S)-3-Hydroxybutanoyl-CoA <=> Acetoacetyl-CoA. (S)-3-Hydroxybutanoyl-CoA + NADP+ <=> Acetoacetyl-CoA + NADPH + H+ (R01976, EC 1.1.1.157). Catalysed by 3-hydroxybutyryl-CoA dehydrogenase: C1J03_02940, C1J03_12270.
2-Oxoglutarate => Succinyl-CoA. 2-Oxoglutarate + CoA + NAD+ <=> Succinyl-CoA + CO2 + NADH + H+ (R08549, EC 1.2.1.105). Catalysed by 2-oxoglutarate dehydrogenase E1 component: sucA; dihydrolipoyl dehydrogenase: lpdA; 2-oxoglutarate dehydrogenase E2 component (dihydrolipoamide succinyltransferase): C1J03_18240.
alpha-D-Glucose 6-phosphate <=> beta-D-Fructose 6-phosphate (R02740, EC 5.3.1.9). Catalysed by glucose-6-phosphate isomerase: C1J03_12390.
L-Serine => Ammonia + Pyruvate. L-Serine <=> Pyruvate + Ammonia (R00220, EC 4.3.1.17, 4.3.1.19). Catalysed by L-serine dehydratase: C1J03_16105; threonine dehydratase: C1J03_00475, C1J03_04995, C1J03_20950.
Formate => CO2. Formate + NAD+ <=> H+ + CO2 + NADH (R00519, EC 1.17.1.9). Catalysed by formate dehydrogenase major subunit: C1J03_05905, C1J03_20895; formate dehydrogenase iron-sulfur subunit: C1J03_05910; formate dehydrogenase subunit gamma: C1J03_05915; formate dehydrogenase beta subunit: C1J03_16025.
Formaldehyde => Formate. S-Formylglutathione + H2O <=> Formate + Glutathione (R00527, EC 3.1.2.12). Catalysed by S-formylglutathione hydrolase: fghA (C1J03_01690).
Formaldehyde => Formate. S-(Hydroxymethyl)glutathione + NAD+ <=> S-Formylglutathione + NADH + H+ (R06983, EC 1.1.1.284). Catalysed by S-(hydroxymethyl)glutathione dehydrogenase / alcohol dehydrogenase: C1J03_17665.
D-Glucono-1,5-lactone => D-Gluconic acid. D-Glucono-1,5-lactone + H2O <=> D-Gluconic acid (R01519, EC 3.1.1.17). Catalysed by gluconolactonase: C1J03_13140, C1J03_17620, C1J03_24480.

[Modules complete in this genome]
Serine biosynthesis, glycerate-3P => serine (M00020)
Cysteine biosynthesis, serine => cysteine (M00021)
Citrate cycle, first carbon oxidation, oxaloacetate => 2-oxoglutarate (M00010)
Citrate cycle, second carbon oxidation, 2-oxoglutarate => oxaloacetate (M00011)
Glycolysis, core module involving three-carbon compounds (M00002)
PRPP biosynthesis, ribose-5P => PRPP (M00005)
Pentose phosphate pathway, non-oxidative phase, fructose-6P => ribose-5P (M00007)
Entner-Doudoroff pathway, glucose-6P => glyceraldehyde-3P + pyruvate (M00008)
Citrate cycle (TCA cycle, Krebs cycle) (M00009)
Ethylmalonyl pathway (M00373)
Propanoyl-CoA metabolism, propanoyl-CoA => succinyl-CoA (M00741)
Glycine cleavage system (M00621)
Phosphate acetyltransferase-acetate kinase pathway, acetyl-CoA => acetate (M00579)
Pyruvate oxidation, pyruvate => acetyl-CoA (M00307)
CAM (Crassulacean acid metabolism), light (M00169)
